Phenylalanine metabolism in Lactobacillus fermentum (strain NBRC 3956 / LMG 18251)
Subsystem of Path2Models BMID000000140872, a genome-scale metabolic model of Lactobacillus fermentum (strain NBRC 3956 / LMG 18251). It holds 8 reactions and 16 genes.
The model assigns no subsystems; reactions are grouped by the KEGG pathway of their KEGG reaction, so a group may be only a fragment of its pathway. Arrows are two-way because the pipeline did not curate directions.

- 2-oxoglutarate + L-phenylalanine <-> keto-phenylpyruvate + L-glutamate in the intracellular. L-Phenylalanine:2-oxoglutarate aminotransferase (EC 2.6.1.1, 2.6.1.24, 2.6.1.42, 2.6.1.5, 2.6.1.57, 2.6.1.58, 2.6.1.60, 2.6.1.7, 2.6.1.9), encoded by LAF_0764 or MetaCyc_GJ2S_1097_MONOMER or MetaCyc_GJ2S_1149_MONOMER or MetaCyc_GJ2S_32_MONOMER. KEGG R00694.
- H2O + NAD(+) + L-phenylalanine <-> H(+) + NADH(2-) + NH4(+) + keto-phenylpyruvate in the intracellular. L-phenylalanine:NAD+ oxidoreductase (deaminating) (EC 1.4.1.20, 1.4.1.9), encoded by LAF_0764. KEGG R00688.
- H(+) + NADH(2-) + phenylacetaldehyde <-> 2-phenylethanol + NAD(+) in the intracellular. Phenylethylalcohol:NAD+ oxidoreductase (EC 1.1.1.1, 1.1.1.90), encoded by LAF_0797 or MetaCyc_GJ2S_178_MONOMER or MetaCyc_GJ2S_297_MONOMER or MetaCyc_GJ2S_869_MONOMER or MetaCyc_GJ2S_1017_MONOMER or MetaCyc_GJ2S_1421_MONOMER or MetaCyc_GJ2S_1591_MONOMER or MetaCyc_GJ2S_1648_MONOMER. KEGG R02611.
- H(+) + NADH(2-) + 3-oxoadipyl-CoA(5-) <-> 3-hydroxyadipyl-CoA + NAD(+) in the intracellular. (S)-3-hydroxyacyl-CoA:NAD+ oxidoreductase (EC 1.1.1.157, 1.1.1.35), encoded by LAF_0998 or MetaCyc_GJ2S_1043_MONOMER. KEGG R06941.
- H(+) + NADH(2-) + acetyl-CoA(4-) <-> CoA + acetaldehyde + NAD(+) in the intracellular. acetaldehyde:NAD+ oxidoreductase (CoA-acetylating) (EC 1.2.1.10), encoded by LAF_0277 or MetaCyc_GJ2S_297_MONOMER. KEGG R00228.
- H(+) + H2O + 2-phenylacetamide <-> H(+) + NH4(+) + phenylacetate in the intracellular. 2-phenylacetamide amidohydrolase (EC 3.5.1.4), encoded by LAF_1175. KEGG R02540.
- H2O + dioxygen + L-phenylalanine <-> NH4(+) + keto-phenylpyruvate + hydrogen peroxide in the intracellular. L-Phenylalanine:oxygen oxidoreductase (deaminating) (EC 1.4.3.2), encoded by LAF_0764. KEGG R00689.
- pyruvate + L-phenylalanine <-> keto-phenylpyruvate + L-alanine zwitterion in the intracellular. L-phenylalanine:pyruvate aminotransferase (EC 2.6.1.58), encoded by LAF_0764. KEGG R00692.

Genes: LAF_0764, MetaCyc_GJ2S_1097_MONOMER, MetaCyc_GJ2S_1149_MONOMER, MetaCyc_GJ2S_32_MONOMER, LAF_0797, MetaCyc_GJ2S_178_MONOMER, MetaCyc_GJ2S_297_MONOMER, MetaCyc_GJ2S_869_MONOMER, MetaCyc_GJ2S_1017_MONOMER, MetaCyc_GJ2S_1421_MONOMER, MetaCyc_GJ2S_1591_MONOMER, MetaCyc_GJ2S_1648_MONOMER, LAF_1175, LAF_0998, MetaCyc_GJ2S_1043_MONOMER, LAF_0277